# Cardiolipin Biosynthesis CL(14:0/16:1(9Z)/18:1(9Z)/22:1(9Z)) (SMP0008352, PW009210)

Organism: Saccharomyces cerevisiae
Category: Metabolic

## Summary
The biosynthesis of cardiolipin (CL) begins in the endoplasmic reticulum. Glycerone phosphate interacts with an NADPH resulting in the release of NADP and glycerol 3-phosphate. Glycerol 3-phosphate reacts with glycerol-3-phosphate O-acyltransferase resulting in the release of 1-acyl-sn-glycerol 3-phosphate (lysophosphatidic acid or LysoPA). The resulting compound reacts with an acyl-CoA via lysophosphatidate acyltransferase, resulting in the release of a phosphatidic acid (PA or 1,2-diacyl-sn-glycerol 3-phosphate). Phosphatidic acid is transported to the mitochondrial outer membrane. Once in, it gets transported into the mitochondrial inner membrane. The phosphatidic acid reacts with cytidine triphosphate through a phosphatidate cytidyltransferase resulting in the release of a CDP-diacylglycerol (CDP-DG). The resulting compound reacts with a glycerol 3-phosphate through a CDP-diacylglycerol-glycerol-3-phosphate 3-phosphatidyltransferase resulting in the release of cytidine monophosphate and phosphatidylglycerophosphate (PGP). PGP reacts with phosphatidylglycerophosphatase GEP4 resulting in the release of phosphatidylglycerol (PG). PG reacts with a CDP-DG through a cardiolipin synthase resulting in the release of CL and cytidine monophosphate. Cardiolipin remodelling begins with the removal of an acyl chain to form 1-monolysocardiolipin (1-MLCL) via the lipase Cld1p. This is followed by the enzyme Taz1p transferring an acyl chain from a phospholipid (e.g. phosphatidylcholine) to reform cardiolipin.

## Reactions
1. Hydrogen Ion + Glycerone phosphate + NADPH => NADP + Glycerol 3-phosphate
2. (2E)-Hexadecenoyl-CoA + Glycerol 3-phosphate => Coenzyme A + 1-palmitoylglycerol 3-phosphate; enzyme: Glycerol-3-phosphate O-acyltransferase (GPT2, SCT1)
3. Palmityl-CoA + 1-palmitoylglycerol 3-phosphate => Coenzyme A + PA(14:0/16:1(9Z)); enzyme: oleoyl-CoA: lysophosphatidate acyltransferase (LOA1, ALE1, TGL4, SLC1, TGL5)
4. Transport: PA(14:0/16:1(9Z)) [Mitochondrial Outer Membrane] => PA(14:0/16:1(9Z)) [Inner Membrane]; transporter: Ups1/Mdm35p heterodimer (UPS1, MDM35)
5. Transport: PA(14:0/16:1(9Z)) [Endoplasmic Reticulum] => PA(14:0/16:1(9Z)) [Mitochondrial Outer Membrane]; transporter: ERMES COMPLEX (MMM1, MDM12, MDM10, MDM34)
6. Cytidine triphosphate + Hydrogen Ion + PA(14:0/16:1(9Z)) => CDP-DG(14:0/16:1(9Z)) + Pyrophosphate; enzyme: Phosphatidate cytidylyltransferase (CDS1, TAM41); EC 2.7.7.41
7. CDP-DG(14:0/16:1(9Z)) + Glycerol 3-phosphate => Cytidine monophosphate + PGP(14:0/16:1(9Z)) + Hydrogen Ion; enzyme: CDP-diacylglycerol--glycerol-3-phosphate 3-phosphatidyltransferase (PGS1); EC 2.7.8.5
8. Water + PGP(14:0/16:1(9Z)) => PG(14:0/16:1(9Z)) + Phosphate; enzyme: Phosphatidylglycerophosphatase GEP4, mitochondrial (GEP4); EC 3.1.3.27
9. CDP-DG(18:1(9Z)/22:1(9Z)) + PG(14:0/16:1(9Z)) => Cytidine monophosphate + Hydrogen Ion + CL(14:0/16:1(9Z)/18:1(9Z)/22:1(9Z)); enzyme: Cardiolipin synthase (CMP-forming) (CRD1); EC 2.7.8.41
10. CL(14:0/16:1(9Z)/18:1(9Z)/22:1(9Z)) => CL(14:0/16:1(9Z)/18:1(9Z)/22:1(9Z)) (the change is not specified)
11. CL(14:0/16:1(9Z)/18:1(9Z)/22:1(9Z)) => 1-MLCL(0:0/16:0/16:0/16:0); enzyme: lipase Cldp1 (CENPK1137D_3078)
12. 1-MLCL(0:0/16:0/16:0/16:0) => 2-MLCL(16:0/16:0/16:0/0:0)
13. 2-MLCL(16:0/16:0/16:0/0:0) => 2-MLCL(16:0/16:0/16:0/0:0) (the change is not specified)
14. 2-MLCL(16:0/16:0/16:0/0:0) => CL(14:0/16:1(9Z)/18:1(9Z)/22:1(9Z)); enzyme: transacylase Taz1p (CENPK1137D_1833)

## Proteins
Glycerol-3-phosphate O-acyltransferase 2 (GPT2, P36148); Glycerol-3-phosphate O-acyltransferase 1 (SCT1, P32784); acyl-CoA:lyso-phospholipid acyltransferase (ALE1, Q08548); Probable 1-acyl-sn-glycerol-3-phosphate acyltransferase (SLC1, P33333); Lipase 4 (TGL4, P36165); Lysophosphatidic acid:oleoyl-CoA acyltransferase 1 (LOA1, Q06508); Lipase 5 (TGL5, Q12043); CDP-diacylglycerol--glycerol-3-phosphate 3-phosphatidyltransferase (PGS1, P25578); Phosphatidate cytidylyltransferase, mitochondrial (TAM41, P53230); Phosphatidylglycerophosphatase GEP4, mitochondrial (GEP4, P38812); Protein UPS1, mitochondrial (UPS1, Q05776); Mitochondrial distribution and morphology protein 34 (MDM34, P53083); Phosphatidate cytidylyltransferase (CDS1, P38221); Mitochondrial distribution and morphology protein 35 (MDM35, O60200); Maintenance of mitochondrial morphology protein 1 (MMM1, P41800); Mitochondrial distribution and morphology protein 10 (MDM10, P18409); Mitochondrial distribution and morphology protein 12 (MDM12, Q92328); Cardiolipin synthase (CMP-forming) (CRD1, Q07560); lipase Cldp1 (CENPK1137D_3078, N1P9W4); transacylase Taz1p (CENPK1137D_1833, N1NWI7)

## Metabolites
(2E)-Hexadecenoyl-CoA; 1-MLCL(0:0/16:0/16:0/16:0); 1-palmitoylglycerol 3-phosphate; 2-MLCL(16:0/16:0/16:0/0:0); CDP-DG(14:0/16:1(9Z)); CDP-DG(18:1(9Z)/22:1(9Z)); CL(14:0/16:1(9Z)/18:1(9Z)/22:1(9Z)); Coenzyme A; Cytidine monophosphate; Cytidine triphosphate; Glycerol 3-phosphate; Glycerone phosphate; Hydrogen Ion; NADP; NADPH; PA(14:0/16:1(9Z)); PG(14:0/16:1(9Z)); PGP(14:0/16:1(9Z)); Palmityl-CoA; Phosphate; Pyrophosphate; Water